One subsystem of KBase model GCF_001922025.1, a genome-scale metabolic model of Lentilactobacillus parabuchneri: 6 reactions and 19 genes.
The model file names no subsystems; reactions are grouped by the subsystem or pathway that their identifiers have in BiGG, VMH, KEGG or MetaCyc, so a group may be only a fragment of its pathway.

1. Cadmium-translocating P-type ATPase, EC 3.6.3.3, 3.6.3.46, 3.A.3.-.-
   H2O [cytosol] + ATP [cytosol] + Cd2+ [cytosol] → ADP [cytosol] + Phosphate [cytosol] + H+ [cytosol] + Cd2+ [extracellular space]
   Genes: FAM21731_RS07820 and FAM21731_RS03175 and FAM21731_RS12705 and FAM21731_RS03865 and FAM21731_RS12960

2. phosphate-transporting ATPase, EC 3.6.3.27, 3.A.1.7.-, 7.3.2.1
   H2O [cytosol] + ATP [cytosol] + Phosphate [extracellular space] ⇌ ADP [cytosol] + 2 Phosphate [cytosol] + H+ [cytosol]
   Genes: FAM21731_RS09785 and FAM21731_RS05115 and FAM21731_RS05100 and FAM21731_RS05110 and FAM21731_RS09790 and FAM21731_RS09780 and FAM21731_RS05095 and FAM21731_RS05105 and FAM21731_RS06240 and FAM21731_RS09775 and FAM21731_RS09795

3. zinc transport via ABC system, EC 3.A.1.15.-, 7.2.2.s
   H2O [cytosol] + ATP [cytosol] + Zn2+ [extracellular space] → ADP [cytosol] + Phosphate [cytosol] + Zn2+ [cytosol] + H+ [cytosol]
   Genes: FAM21731_RS08850 and FAM21731_RS03795 and FAM21731_RS08855

4. ATP phosphohydrolase (ferric-ion-transporting), EC 3.6.3.30, 7.2.2.e
   H2O [cytosol] + ATP [cytosol] + fe3 [extracellular space] → ADP [cytosol] + Phosphate [cytosol] + H+ [cytosol] + fe3 [cytosol]

5. Mercury (Hg+2) ABC transporter
   H2O [cytosol] + ATP [cytosol] + Hg2+ [cytosol] → ADP [cytosol] + Phosphate [cytosol] + H+ [cytosol] + Hg2+ [extracellular space]
   Genes: FAM21731_RS07820 and FAM21731_RS03175 and FAM21731_RS12705 and FAM21731_RS03865 and FAM21731_RS12960

6. Hydrogen sulfide oxidation
   Sulfate + H+ → 2 O2 + H2S  (cytosol)

Genes: FAM21731_RS07820, FAM21731_RS03175, FAM21731_RS12705, FAM21731_RS03865, FAM21731_RS12960, FAM21731_RS09785, FAM21731_RS05115, FAM21731_RS05100, FAM21731_RS05110, FAM21731_RS09790, FAM21731_RS09780, FAM21731_RS05095, FAM21731_RS05105, FAM21731_RS06240, FAM21731_RS09775, FAM21731_RS09795, FAM21731_RS08850, FAM21731_RS03795, FAM21731_RS08855

Subsystem: Inorganic Ion Transport and Metabolism